Exchange/demand reaction in Mus musculus
Subsystem of rFASTCORMICS_Mouse_brain (BaloniLab/iMiceBrain), a genome-scale metabolic model of Mus musculus. It holds 481 reactions and 3 genes.

1. Alkaline Ceramidase 1 (Acer1) Or Alkaline Ceramidase 3 (Acer3)
   H2O + Dihydroceramide → Sphinganine + R Total  (endoplasmic_reticulum)
   Genes: Acer1 or Acer3

2. Alkaline Ceramidase 2 (Acer2) Or Alkaline Ceramidase 3 (Acer3)
   H2O + N-Acylsphingosine → R Total + Sphingosine  (Golgi)
   Genes: Acer2 or Acer3

Boundary reactions, lysosome, leaves the system: Protein Asparagine; Protein-Linked Serine Residue (Glycosaminoglycan Attachment Site).

Boundary reactions, mitochondrion, leaves the system: Deoxyadenosine Triphosphate.

Boundary reactions, endoplasmic_reticulum, leaves the system: Deacylated-(Phosphoethanolaminyl-Dimannosyl),(Phosphoethanolaminyl)-Mannosyl-Glucosaminyl-Acylphosphatidylinositol; Deacylated-Glycophosphatidylinositol (Gpi)-Anchored Protein; Glycophosphatidylinositol (Gpi) Signal Sequence (C-Terminal Peptide); ({[(mannosyl),(phosphoethanolaminyl)]-dimannosyl},{phosphoethanolaminyl})-mannosyl-glucosaminyl-acylphosphatidylinositol-Protein (M4B); 15S-Hydroperoxyeicosatetraenoate.

Boundary reactions, Golgi, leaves the system: Disialyl-T Antigen.

Boundary reactions, cytoplasm, leaves the system: 2-Keto-3-Deoxy-D-Glycero-D-Galactononic Acid; 6-Hydroxydopamine-Quinone; Phytosphingosine-1-Phosphate; Phosphocreatine; 4-S-Glutathionyl-5,6-Dihydroxyindoline.

Boundary reactions, extracellular, both ways: 10-Formyltetrahydrofolate; 10-Formyltetrahydrofolate-[Glu](7); 2-Hydroxybutyrate; 3,4-Dihydroxyphenylethyleneglycol; (S)-3-Aminoisobutyric Acid; 3-Methylimidazoleacetic Acid; 4-Hydroxy Debrisoquine; 4-Hydroxyphenylacetate; 4-Methylpentanal; 4-Nitrophenyl Sulfate; 5Alpha-Dihydrotestosterone Sulfate; 5-Formyltetrahydrofolate; Heptaglutamyl Folate (Dhf); Heptaglutamyl Folate (Thf); 3',8'-LD1; Disialyl-Galactosylgloboside; Vi3Neuac-Nlc6Cer; Adenosine-5'-Diphosphate-D-Ribose 2-Phosphate; Adrenaline; Arachidic Acid; Arachidonate; D-Aspartate; Adenosine Triphosphate; (R)-3-Hydroxybutyrate; Bilirubin; Biocytin; Choline; Cholate; Cholesterol; Carbon Monoxide; Chondroitin Sulfate A (GalNac4S-Glca) Proteoglycan; Chondroitin Sulfate B / Dermatan Sulfate (Idoa2S-GalNac4S) Proteoglycan; Chondroitin Sulfate C (GalNac6S-Glca) Proteoglycan; Chondroitin Sulfate D (GlcNac6S-Glca2S) Proteoglycan; Chondroitin Sulfate E (GalNac4,6Dis-Glca) Proteoglycan; Hydrogen Cyanide; (4Z,7Z,10Z,13Z,16Z)-Docosa-4,7,10,13,16-Pentaenoic Acid; Debrisoquine; 7,8-Dihydrofolate; Digalactosylceramidesulfate; 2,6 Dimethylheptanoyl Carnitine; Dopamine 3-O-Sulfate; Ebastine; Hydroxylated Ebastine; Estradiol; Iii3Fuc-Nlc6Cer; Lea Glycolipid; (Gal)2 (GalNac)1 (Glc)1 (GlcNac)1 (LFuc)2 (Cer)1; Iv3-A-Neuac,Iii3-A-Fuc-Nlc4Cer; Iv3-A-Neu5Ac,Iii4-A-Fuc-Lc4Cer; Ley Glycolipid; V3Fuc,Iii3Fuc-Nlc6Cer; (Gal)4 (Glc)1 (GlcNac)3 (LFuc)3 (Cer)1; (Gal)3 (Glc)1 (GlcNac)2 (LFuc)3 (Cer)1; Lacto-N-Fucopentaosyl Iii Ceramide; L-Fucose; (Gal)6 (Glc)1 (GlcNac)3 (LFuc)2 (Cer)1; Gd1C; 5-L-Glutamyl-L-Alanine; (S)-Glycerate; Glycogen, Structure 2 (Glycogenin-1,6-{7[1,4-Glc], 4[1,4-Glc]}); Glycogen, Structure 4 (Glycogenin-1,6-{2[1,4-Glc], [1,4-Glc]}); Gp1C Alpha; Gq1Balpha; Guanosine; Glutathione Disulfide (Oxidized Glutathione); Guanosine-5'-Triphosphate; Hyaluronan; L-Homoserine; Iodide; Inosine-5'-Diphosphate; Keratan Sulfate I; Keratan Sulfate I, Degradation Product 1; Keratan Sulfate Ii (Core 2-Linked); Keratan Sulfate Ii (Core 4-Linked); (R)-Lactate; L-Cystine; Leukotriene A4; Leukotriene C4; Leukotriene D4; Lipoate; 1-Acyl-Sn-Glycero-3-Phosphocholine; 3-Mercaptolactate-Cysteine Disulfide; N-Acetyl-Beta-D-Glucosaminyl-1,2-Alpha-D-Mannosyl-1,3-(N-Acetyl-Beta-D-Glucosaminyl-1,2-Alpha-D-Mannosyl-1,6)-(N-Acetyl-Beta-D-Glucosaminyl-1,4)-Beta-D-Mannosyl-1,4-N-Acetyl-Beta-D-Glucosaminyl-R; Nicotinamide Adenine Dinucleotide; Nicotinamide Adenine Dinucleotide Phosphate; Nicotinamide; Nitric Oxide; Sulfate Derivative Of Norepinephrine; Superoxide; 9-O-Acetylated Gd3; 9-O-Acetylated Gt3; Octanoate (N-C8:0); Oxalate; Phosphatidylethanolamine; Peptidyl-L-Lysine; Phosphatidylglycerol; Phytanate; Prostaglandin E1; Prostaglandin E2; Phosphatidylserine; Pentadecanoic Acid; Retinoyl Glucuronide; R Total; Pa6; De-Fuc Form Of Pa6; (S)-3-Sulfonatolactate; Sphingosylphosphorylcholine; Sphingosine 1-Phosphate; Starch, Structure 1 (1,6-{7[1,4-Glc], 4[1,4-Glc]}); Starch, Structure 2 (1,6-{2[1,4-Glc], [1,4-Glc]}); D-Tagatose; Thiocyanate; 6Z,9Z,12Z,15Z,18Z,21Z-Tetracosahexaenoic Acid; 9Z,12Z,15Z,18Z,21Z-Tetracosapentaenoic Acid; 6Z,9Z,12Z,15Z,18Z-Tetracosapentaenoic Acid; L-Thyroxine; 3,3,5-Triiodo-L-Thyronine; Testosterone; Testosterone Sulfate; Thiosulfate; Tyramine O-Sulfate; Uridine-5'-TrIphosphate; W Hydroxy Testosterone; Cholesterol Ester; 7Alpha,25-Dihydroxycholesterol; 7Alpha,27-Dihydroxycholesterol; N-Acetyl-D-Mannosamine; 7,8-Dihydroneopterin 3-Triphosphate; Cytidine-5'-Triphosphate; Dgmp; Deoxyguanosine-5'-Triphosphate; Deoxythymidine-5'-Phosphate; Deoxythymidine-5'-Triphosphate; 4-Nitrophenyl-Phosphate; Dihydroneopterin; 3-Keto-Beta-D-Galactose; Lactose-6P; Galactosylglycerol; 3-Ketolactose; Gamma-Glutamyl-Beta-Cyanoalanine; Uroporphyrinogeni; Coproporphyrinogen I; Gamma-Glutamyl-3-Aminopropiononitrile; Gm2-Pool; Gm1-Pool; L-3-Cyanoalanine; Prostaglandin-A2; Prostaglandin-E3; Maltoheptaose.

Boundary reactions, extracellular, both ways: Maltodecaose; 2,3-Cyclic Uridine-5'-Monophosphate; 3-Uridine-5'-Monophosphate; Kinetensin; Kinetensin 1-8; Neuromedin N; Neuromedin N (1-4); N-Acetyl-Seryl-Aspartyl-Lysyl-Proline; N-Acetyl-Seryl-Aspartate; Lysyl-Proline; N-Acylsphingosine; Alloxan; (5Z,9E,14Z)-(8Xi,11R,12S)-11,12-Epoxy-8-Hydroxyicosa-5,9,14-Trienoate; 3-Hydroxy Butyryl Carnitine; 3-Hydroxydodecanoylcarnitine; 3-Hydroxydecanoylcarnitine; 3-Hydroxyhexadecenoylcarnitine; 3-Hydroxyhexadecanoylcarnitine; 3-Hydroxy-Isovaleryl Carnitine; 3-Hydroxyoctadecadienoylcarnitine; 3-Hydroxyoctadecanoyl Carnitine; 3-Hydroxy-Octadecenoyl Carnitine; 3-Hydroxy-Tetradecanoyl Carnitine; 3-Hydroxy Tetradecenoyl-7-Carnitine; 3-Hydroxy Trans7,10-Hexadecadienoyl Carnitine; 3-Hydroxy Trans5,8Tetradecadienoyl Carnitine; Decenoyl Carnitine; Decanoyl Carnitine; Hexadecanedioic Acid Mono-L-Carnitine Ester; Malonyl Carnitine; Tiglyl Carnitine; Glutaryl Carnitine; Octenoyl Carnitine; Dodecenoyl Carnitine; Lauroyl Carnitine; Decadienoyl Carnitine; 13-Docosenoate; Docosanoic Acid; Docosanedioicacid; Isovaleryl Carnitine; Tetradecadienoyl Carnitine; Tetradecenoyl Carnitine; Hydroxide Ion; Ubiquinol-10; 5-Methylthioadenosine; L-Iduronate; 5-Hydroxyindoleacetate; N-Carbamoyl-Beta-Alaninate; Xanthosine; 8,9-Epoxyeicosatrienoic Acid; 12-Hydroperoxyeicosa-5,8,10,14-tetraenoate; 15S-Hydroperoxyeicosatetraenoate; 15-Keto-Prostaglandin F2A; 4-Acetamidobutanoate; N(2)-Acetyl-L-Ornithine; Adipic Acid; 19-Hydroxyandrost-4-Ene-3,17-Dione; O-Arachidonoyl Ethanolamine; N-Acetylmethionine; 13-L-Hydroperoxylinoleic Acid; Lipoxin A4; Lipoxin B4; 5,6-Epoxy-8,11,14-eicosatrienoic Acid; 11,12-Epoxyeicosatrienoic Acid; 14,15-Epoxy-5,8,11-Eicosatrienoic Acid; 6-Trans-Leukotriene B4 (5S,12R-Dihydroxy-6E,8E,10E,14Z-Eicosatetraenoic Acid); 15-Hydroxy-(8Z,11Z,13E)-Eicosatrienoate; 5,12,20-Trihete; C12:0-Ethanolamide, Didecanoyl Ethanolamide; Dihomo-Gamma-Linolenoyl Ethanolamide; Docosahexaenoyl Ethanolamide; Docosatetraenoyl Ethanolamide (22:4, Delta 7, 10, 13, 16); Heptadecanoyl Thanolamide (C17:0); Hexadecenoyl Ethanolamide, C16:1-Ethanolamide (Delta 9); Hexanoyl Coenzyme A (N-C6:0Coenzyme A); W-Hydroxyl Leukotriene B4; Linoleoyl Ethanolamide; Linoleyl Carnitine; N-Acetyl-L-Aspartate; Oleoyl Ethanolamide; 1-Arachidonoylglycerophosphoinositol; 1-Palmitoylglycerophosphoinositol; 1-Stearoylglycerophosphoinositol; 2-Linoleoylglycerophosphocholine; 2-Oleoylglycerophosphocholine; 2-Palmitoylglycerophosphocholine; 2-Stearoylglycerophosphocholine; 1-Arachidonoyl-Glycero-3-Phosphocholine; 1-Docosahexaenoylglycerophosphocholine; 1-Eicosadienoylglycerophosphocholine (Delta 11,14); 1-Eicosatrienoylglycerophosphocholine (Delta 11, 14, 17); 1-Heptadecanoylglycerophosphocholine; 1-Linoleoylglycerophosphocholine (Delta 9,12); 1-Myristoylglycerophosphocholine; 1-Pentadecanoylglycerophosphocholine, Sn1-Lpc (15:0); 1-Octadeca-Trienoylglycerophosphocholine, Sn1-Lpc (18:3, Delta 9, 12, 15); 1-Octadeca-Trienoylglycerophosphocholine, Sn1-Lpc (18:3, Delta 6, 9, 12); 1-Nonadecanoylglycerophosphocholine, Sn1-Lpc (19:0); 1-Eicosenoylglycerophosphocholine (Delta 11) ,Sn1-Lpc (20:1); 1-Dihomo-Linolenoylglycerophosphocholine (20:3, Delta 8, 11, 14), Lysopc A C20:3; 1-Eicosatetraenoylglycerophosphocholine (Delta 8, 11, 14, 17), Sn1-Lpc (20:4); 1-Eicosapentenoylglycerophosphocholine (Delta 5, 8, 11, 14, 17), Sn1-Lpc (20:5); 1-Docosatetraenoylglycerophosphocholine (Delta 7, 10, 13, 16), Sn1-Lpc (22:4); 1-Docosapentenoylglycerophosphocholine (Delta 7, 10, 13, 16, 19), Sn1-Lpc (22:5)-W3; 1-Docosapentenoylglycerophosphocholine (Delta 4, 7, 10, 13, 16), Sn1-Lpc (22:5)-W6; 1-Docosahexenoylglycerophosphocholine (Delta 4, 7, 10, 13, 16, 19), Sn1-Lpc (22:6); 1-Lignocericylglycerophosphocholine (24:0), Lysopc A C24; Lysopc A C26:1 (Delta 5); Lysopc A C28:0; Lysopc A C28:1 (Delta 5); 1-Oleoylglycerophosphocholine (Delta 9); 1-Palmitoylglycerophosphocholine; 1-Palmitoleoylglycerophosphocholine (Delta 9); 1-Stearoylglycerophosphocholine; 1-Tridecanoylglycerophosphoethanolamine (C13:0 Pe); 1-Myristoylglycerophosphoethanolamine (C14:0 Pe); 1-Hexadecenoylglycerophosphoethanolamine (C16:1 Pe, Delta 9); 1-Heptadecanoylglycerophosphoethanolamine (C17:0 Pe); 1-Eicosatrienoylglycerophosphoethanolamine (Delta 11, 14, 17), Lpe (20:3); 1-Docosatetraenoyglycerophosphoethanolamine (22:4, Delta 7, 10, 13, 16); 1-Docosahexenoylglyceroethanolamine (Delta 4, 7, 10, 13, 16, 19), Lpe (22:6); 2-Linoleoylglycerophosphoethanolamine; 1-Arachidonoyl-Sn-Glycero-3-Phosphoethanolamine; 1-Dihomo-Linolenoylglycerophosphoethanolamine (20:3, Delta 8, 11, 14); 1-Linoleoylglycerophosphoethanolamine (Delta 9,12); Pentadecanoyl Thanolamide (C15:0); 1-Oleoylglycerophosphoethanolamine (Delta 9); 1-Palmitoylglycerophosphoethanolamine; Palmitoylethanolamide; Sm (D18:0/24:1), Sphingomyelin; Sm (D18:1/14:0), Sphingomyelin; Sm (D18:1/15:0), Sphingomyelin; Sm (D18:1/16:0), Sphingomyelin; Sm (D18:1/16:1), Sphingomyelin; Sm (D18:1/17:0), Sphingomyelin; Sm (D18:1/18:0), Sphingomyelin; Sm (D18:1/18:1), Sphingomyelin; Sm (D18:1/20:0), Sphingomyelin; Sm (D18:1/20:1), Sphingomyelin; Sm (D18:1/21:0), Sphingomyelin; Sm (D18:1/22:0), Sphingomyelin; Sm (D18:1/22:1), Sphingomyelin; Sm (D18:1/23:0), Sphingomyelin; Sm (D18:0/24:0), Sphingomyelin; Sm (D18:0/25:0), Sphingomyelin; Stearoyl Ethanolamide; C14:0-Ethanolamide, Tetradecanoyl Ethanolamide; Tridecanoyl Thanolamide (C13:0); W-Hydroxyl Arachidonic Acid; 1-Vaccenoyl-Cholesterol, Cholesterol-Ester (18:1, Delta 11).

Boundary reactions, extracellular, both ways: 1-Linoleoyl-Cholesterol, Cholesterol-Ester (18:2, Delta 9, 12); Cholesteryl Arachidonate, Cholesterol-Ester (20:4, Delta 5,8,11,14); 1-Timnodnoyl-Cholesterol, Cholesterol-Ester (20:5, Delta 5,8,11,14,17); Cholesteryl Docosahexanoate, Cholesterol-Ester (22:6, Delta 4,7,10,13,16,19); Estriol; Glycolate; Phenylacetylglycine; P-Cresol; P-Cresol Sulfate; 6,7-Dihydrobiopterin; Homovanillate; Sphingomyelin; F1Alpha; Lipoamide; N-Acetyl-D-Galactosamine; Phosphatidate; 2-Oxobutanoate; Deoxyinosine; Inosine; L-Lysine; Oxygen; Diphosphate; L-Serine; Sulfate; Thymidine; Urea; Uridine; (R)-Pantothenate; Glycine; L-Alanine; L-Glutamine; L-Tyrosine; Indole-3-Acetate; D-Glucarate; D-Glucuronate; Maltotriose; D-Ribose; Uracil; Aldehydo-D-Xylose; L-Arabinose; D-Glucosamine; Ethanol; 4-Aminobutanoate; Taurine; Keto-Phenylpyruvate; Vanil-Lactate; 2-Hydroxy-3-Methyl-Valerate; 2-Hydroxy-Isovalerate; 2-Methyl-3-Hydroxy-Valerate; 3-Hydroxy-Adipate; 3-Hydroxy-Sebacic Acid; 3-Hydoxy-Suberic Acid; 7Z,10Z-Hexadecadienoic Acid; (Z,Z,Z)-7,10,13-Hexadecatrienoic Acid; Trans-Delta-2-Heptadecanoic Acid; Trans,Cis,Cis-2,11,14-Eicosatrienoic Acid; 5,8,11,14,17-Eicosapentenoic Acid; Trans-4-Coumarate; 15R-Hydroxy-5Z,8Z,11Z,13E,17Z-Eicosapentaenoic Acid; 18 Hydroxy Arachidonic Acid; 3,4-Dihydroxymandelate; Coproporphyrin I; Porphobilinogen; Imidazol-4-Ylacetate; Protoporphyrin; Pristanic Acid; 12,13-Hydroxyoctadec-9(Z)-Enoate; 9,10-Hydroxyoctadec-12(Z)-Enoate; Dopamine 4-O-Sulphate; Dopamine-4-O-Glucuronide; Dopamine-3-O-Glucuronide; Gd3; Cytidine-5'-Monophosphate-N-Acetyl-Beta-Neuraminate; 3',5'-dihydrodiol-simvastatin-lactone form; 3'-S-hydroxy-pravastatin; 3'-S-hydroxy-pravastatin-tetranor; 3'-hydroxy-simvastatin-acid form; 5-hydroxy-fluvastatin; 6-beta-OH-gliclazide; 6'-beta-carboxy-simvastatin-acid form; 6'-beta-hydroxy-methyl-simvastatin-acid form; acetaminophen/paracetamol; deoxy-fluvastatin-dinor; desacyl dehydro-pravastatin; fluvastatin; Gliclazide; ibuprofen-R; ibuprofen-S; N-desmethyl-rosuvastatin; des-isoproylpropionic-acid-fluvastatin; pitavastatin; pitavastatin-M3; pravastatin; rosuvastatin; rosuvastatin-5S-lactone; simvastatin lactone form; sulphate-conjugate-acetaminophen; 1,2-Diacylglycerol-Chylomicron-Pool; Fatty-Acid-Chylomicron-Pool; Monoacylglycerol-Chylomicron-Pool; 10Z-Heptadecenoic Acid; 11Z,14Z-Eicosadienoic Acid; 11Z,14Z,17Z-Eicosatrienoic Acid; 7Z-Tetradecenoic Acid; 10Z,13Z,16Z,19Z-Docosatetraenoic Acid; 12Z,15Z,18Z,21Z-Tetracosatetraenoic Acid; 9Z-Heptadecenoic Acid; Nonadecanoic Acid; Tricosanoic Acid; 5-L-Gamma-Glutamyl Amino Acid; (Gal)1 (GalNAc)1 (GlcNAc)1 (Ser/Thr)1; (GlcNAc)7 (Man)3 (Asn)1; Deoxyinosine-5'-Triphosphate; Adenosine-5'-Diphosphate-D-Mannose; D-Ribulose; D-Glucose 1,6-Bisphosphate; (Gal)4 (Glc)1 (GlcNAc)3 (LFuc)2 (Cer)1; V3(Neuac)2-Gb5Cer ((Gal)3 (GalNAc)1 (Glc)1 (Neu5Ac)2 (Cer)1); ((N-Acetyl-D-Glucosaminyl)5-(Alpha-D-Mannosyl)2-Beta-D-Mannosyl-Diacetylchitobiosyl)-L-Asparagine (Protein); Dolichol, Human Liver Homolog.

Boundary reactions, endoplasmic_reticulum, both ways: Glycophosphatidylinositol (Gpi)-Anchored Protein Precursor.

Boundary reactions, cytoplasm, both ways: 5(S)-Hydroperoxyeicosatetraenoic Acid; Chenodeoxycholate; Tyr-194 Of Apo-Glycogenin Protein (Primer For Glycogen Synthesis); Cervonic Acid, C22:6 N-3; Glycochenodeoxycholate; 13-Docosenoyl Coenzyme A; Glycogen, Structure 2 (Glycogenin-1,6-{7[1,4-Glc], 4[1,4-Glc]}); Linoleate; Alpha-Linolenoyl Coenzyme A; Nicotinamide Adenine Dinucleotide; Pyridoxamine; Pyridoxal; Pyridoxine; Retinol; Stearoyl Coenzyme A (N-C18:0 Coenzyme A); Triglyceride; Taurocholic acid; 5,6,7,8-Tetrahydrofolate; Timnodonic Acid C20:5, N-3; 3Alpha,7Alpha-Dihydroxy-5Beta-Cholestanate; 3Alpha,7Alpha,12Alpha-Trihydroxy-5Beta-Cholestanoate; 7Alpha-Hydroxycholest-4-En-3-One; 7Alpha,12Alpha-Dihydroxycholest-4-En-3-One; L-Histidine; L-Isoleucine; L-Leucine; L-Methionine; L-Phenylalanine; L-Threonine; L-Tryptophan; L-Valine; L-Arginine; L-Asparagine; L-Aspartate; L-Glutamate; L-Proline.

Boundary reactions, nucleus, leaves the system: (2S,3R)-2-Azaniumyl-3-Hydroxyoctadecyl Phosphate; Sphingosine 1-Phosphate; Ganglioside Gm1; 1-Phosphatidyl-1D-Myo-Inositol 3,5-Bisphosphate; 15S-Hydroperoxyeicosatetraenoate; Biotin.

Boundary reactions, peroxisome, leaves the system: 15S-Hydroperoxyeicosatetraenoate.

Boundary reactions, lysosome, both ways: 4-Aminobutanoate.